1262999.0 (lanl/friendlyNets): Pyruvate metabolism
Organism: Firmicutes bacterium CAG:103
3 reactions and 5 genes.
The model file names no subsystems; reactions are grouped by the subsystem or pathway that their identifiers have in BiGG, VMH, KEGG or MetaCyc, so a group may be only a fragment of its pathway.

- 2 Cytochrome c3+ + L-Lactate ⇌ 2 Cytochrome c2+ + Pyruvate + 2 H+ in the cytosol. (S)-Lactate:ferricytochrome-c 2-oxidoreductase (EC 1.1.2.3), encoded by CCX46579.1 or CCX47079.1.
- ATP + Phosphate + Pyruvate → PPi + AMP + Phosphoenolpyruvate + 2 H+ in the cytosol. ATP:pyruvate,phosphate phosphotransferase (EC 2.7.9.1), encoded by CCX45925.1 or CCX45926.1.
- (R)-S-Lactoylglutathione ⇌ GSH + 2-Oxopropanal in the cytosol. (R)-S-Lactoylglutathione methylglyoxal-lyase (isomerizing) (EC 4.4.1.5), encoded by CCX46053.1.

Genes: CCX46579.1, CCX47079.1, CCX45925.1, CCX45926.1, CCX46053.1